Valine, leucine and isoleucine biosynthesis in an organism or community that the file does not name
Subsystem of iPN730_A (itsamit/Lachancea-kluyveri), a genome-scale metabolic model of an organism or community that the file does not name. It holds 9 reactions and 7 genes.
The model file names no subsystems; reactions are grouped by the subsystem or pathway that their identifiers have in BiGG, VMH, KEGG or MetaCyc, so a group may be only a fragment of its pathway.

1. 3 isopropylmalate dehydratase, EC 4.2.1.33
   3_Isopropylmalate <=> 2_Isopropylmaleate + H2O  (cytosol)
   Genes: G_PCCGCIGL_08005 [PCCGCIGL_08005]

2. 2 isopropylmalate hydratase, EC 4.2.1.33
   2_Isopropylmaleate + H2O <=> 2_Isopropylmalate  (cytosol)
   Genes: G_PCCGCIGL_08005 [PCCGCIGL_08005]

3. 3 isopropylmalate dehydrogenase, EC 1.1.1.85
   NAD + 3_Isopropylmalate => 2 isopropyl 3 oxosuccinate + NADH + H plus  (cytosol)
   Genes: G_PCCGCIGL_03048 [PCCGCIGL_03048]

4. 2 isopropylmalate synthase, EC 2.3.3.13, 4.1.3.12
   3 Methyl 2 oxobutanoate + Acetyl_CoA + H2O => CoA + 2_Isopropylmalate + H plus  (cytosol)
   Genes: G_PCCGCIGL_04152 [PCCGCIGL_04152]

5. dihydroxy acid dehydratase 2 3 dihydroxy 3 methylbutanoate mitochondrial, EC 4.2.1.9
   (2R)-2,3-dihydroxy-3-methylbutanoate => 3 Methyl 2 oxobutanoate + H2O  (mitochondria)
   Genes: G_PCCGCIGL_06370 [PCCGCIGL_06370]

6. 2 isopropylmalate synthase mitochondrial, EC 2.3.3.13, 4.1.3.12
   3 Methyl 2 oxobutanoate + Acetyl_CoA + H2O => CoA + 2_Isopropylmalate + H plus  (mitochondria)
   Genes: G_PCCGCIGL_04152 [PCCGCIGL_04152]

7. 2 aceto 2 hydroxybutanoate synthase mitochondrial, EC 2.2.1.6
   Pyruvate + 2_Oxobutyrate + H plus => (2S)-2-ethyl-2-hydroxy-3-oxobutanoate + CO2  (mitochondria)
   Genes: G_PCCGCIGL_03731 [PCCGCIGL_03731] or G_PCCGCIGL_03038 [PCCGCIGL_03038]

8. 2-Oxo-4-methyl-3-carboxypentanoate decarboxylation
   2 isopropyl 3 oxosuccinate + H plus => 4MOP + CO2  (mitochondria)
   Genes: G_PCCGCIGL_01505 [PCCGCIGL_01505]

9. dihydroxy acid dehydratase 2 3 dihydroxy 3 methylpentanoate mitochondrial, EC 4.2.1.9
   (2R,3R)-2,3-Dihydroxy-3-methylpentanoate => 3MOP + H2O  (mitochondria)
   Genes: G_PCCGCIGL_06370 [PCCGCIGL_06370]